One subsystem of ecModel_batch (SysBioChalmers/EnzymeConstrained_humanModels), a genome-scale metabolic model of Homo sapiens: 326 reactions and 95 genes (part 1 of 2).

- cholesterol-STAR => cholesterol + STAR in the mitochondria. HMR_1926, no gene assigned.
- cholesterol + H+ + NADPH + O2 => pmet_HMR_1927 in the mitochondria. (arm), encoded by COQ6 or CYP2E1 or CYP4V2.
- 1.177e-05 prot_Q9Y2Z9 [extracellular] + pmet_HMR_1927 [mitochondria] => 22beta-hydroxycholesterol [mitochondria] + H2O [mitochondria] + NADP+ [mitochondria]. (No1), encoded by COQ6.
- 22beta-hydroxycholesterol [mitochondria] + H+ [mitochondria] + NADPH [mitochondria] + O2 [mitochondria] + 0.00017361 prot_P05108 [extracellular] => 20alpha,22beta dihydroxycholesterol [mitochondria] + H2O [mitochondria] + NADP+ [mitochondria]. (No1), encoded by CYP11A1.
- 20alpha,22beta dihydroxycholesterol [mitochondria] + H+ [mitochondria] + NADPH [mitochondria] + O2 [mitochondria] + 0.00017361 prot_P05108 [extracellular] => 2 H2O [mitochondria] + isocaproic-aldehyde [mitochondria] + NADP+ [mitochondria] + pregnenolone [mitochondria]. (No1), encoded by CYP11A1.
- 1.177e-05 prot_P05181 [extracellular] + pmet_HMR_1927 [mitochondria] => 22beta-hydroxycholesterol [mitochondria] + H2O [mitochondria] + NADP+ [mitochondria]. (No2), encoded by CYP2E1.
- pmet_HMR_1927 [mitochondria] + 1.177e-05 prot_Q6ZWL3 [extracellular] => 22beta-hydroxycholesterol [mitochondria] + H2O [mitochondria] + NADP+ [mitochondria]. (No3), encoded by CYP4V2.
- cholesterol [mitochondria] + H+ [mitochondria] + NADPH [mitochondria] + 2 O2 [mitochondria] + 0.00066613 prot_P05108 [extracellular] => 2 H2O [mitochondria] + isocaproic-aldehyde [mitochondria] + NADP+ [mitochondria] + pregnenolone [mitochondria]. (No1), encoded by CYP11A1.
- 16alpha-hydroxyestrone + H+ + NADH => estriol + NAD+ in the endoplasmic reticulum. ESTR2r (EC 6.2.1.2), no gene assigned.
- estriol + UDP-glucuronate => pmet_HMR_7984 in the endoplasmic reticulum. (arm), encoded by UGT2B28 or UGT2B4 or UGT1A1 or ENSG00000242366 or UGT1A10.
- 1.9399e-07 prot_Q9BY64 [extracellular] + pmet_HMR_7984 [endoplasmic reticulum] => 16-glucuronide-estriol [endoplasmic reticulum] + UDP [endoplasmic reticulum]. (No1), encoded by UGT2B28.
- 1.9399e-07 prot_P06133 [extracellular] + pmet_HMR_7984 [endoplasmic reticulum] => 16-glucuronide-estriol [endoplasmic reticulum] + UDP [endoplasmic reticulum]. (No2), encoded by UGT2B4.
- 1.9399e-07 prot_P22309 [extracellular] + pmet_HMR_7984 [endoplasmic reticulum] => 16-glucuronide-estriol [endoplasmic reticulum] + UDP [endoplasmic reticulum]. (No3), encoded by UGT1A1.
- 1.9399e-07 prot_Q9HAW9 [extracellular] + pmet_HMR_7984 [endoplasmic reticulum] => 16-glucuronide-estriol [endoplasmic reticulum] + UDP [endoplasmic reticulum]. (No4), encoded by ENSG00000242366.
- 1.9399e-07 prot_Q9HAW8 [extracellular] + pmet_HMR_7984 [endoplasmic reticulum] => 16-glucuronide-estriol [endoplasmic reticulum] + UDP [endoplasmic reticulum]. (No5), encoded by UGT1A10.
- 3alpha,7alpha,12alpha-trihydroxy-5beta-cholest-24-enoyl-CoA [mitochondria] + H2O [mitochondria] + 3.858e-09 prot_Q08426 [extracellular] + 3.858e-09 prot_P09110 [extracellular] + 3.858e-09 prot_P51659 [extracellular] => (24R,25R)3alpha,7alpha,12alpha,24-tetrahydroxy-5beta-cholestanoyl-CoA [mitochondria]. (No1), encoded by ACAA1 and EHHADH and HSD17B4.
- (24R,25R)3alpha,7alpha,12alpha,24-tetrahydroxy-5beta-cholestanoyl-CoA [mitochondria] + NAD+ [mitochondria] + 1.5288e-07 prot_P40939 [extracellular] + 1.5288e-07 prot_Q16836 [extracellular] + 1.5288e-07 prot_Q99714 [extracellular] => 3alpha,7alpha,12alpha-trihydroxy-5beta-24-oxocholestanoyl-CoA [mitochondria] + H+ [mitochondria] + NADH [mitochondria]. (No1), encoded by HSD17B10 and HADHA and HADH.
- 3alpha,7alpha,12alpha-trihydroxy-5beta-24-oxocholestanoyl-CoA [mitochondria] + H+ [mitochondria] + NADH [mitochondria] + 5.4466e-07 prot_P40939 [extracellular] + 5.4466e-07 prot_Q16836 [extracellular] + 5.4466e-07 prot_Q99714 [extracellular] => (24R,25R)3alpha,7alpha,12alpha,24-tetrahydroxy-5beta-cholestanoyl-CoA [mitochondria] + NAD+ [mitochondria]. (reversible) (No1), encoded by HSD17B10 and HADHA and HADH.
- cholesterol-sulfate [cytosol] + H2O [cytosol] + 4.2867e-05 prot_P08842 [extracellular] => cholesterol [cytosol] + H+ [cytosol] + sulfate [cytosol]. (No1), encoded by STS.
- cholesterol + STAR => cholesterol-STAR in the cytosol. HMR_1924, encoded by STARD7 or STARD8 or STARD13 or STAR or STARD9 or STARD4 or STARD5 or STARD6 or STARD10.
- cholesterol [cytosol] + 2 H+ [cytosol] + O2 [cytosol] + 2 reduced adrenal ferredoxin [cytosol] + 0.00066613 prot_P05108 [extracellular] => 20-hydroxycholesterol [cytosol] + H2O [cytosol] + 2 oxidized adrenal ferredoxin [cytosol]. (No1), encoded by CYP11A1.
- 20-hydroxycholesterol [cytosol] + H+ [cytosol] + NADPH [cytosol] + O2 [cytosol] + 2.1701e-06 prot_P05093 [extracellular] => 17alpha,20alpha-dihydroxycholesterol [cytosol] + H2O [cytosol] + NADP+ [cytosol]. (No1), encoded by CYP17A1.
- 17alpha,20alpha-dihydroxycholesterol [cytosol] + 4 H+ [cytosol] + 2 O2 [cytosol] + 4 reduced adrenal ferredoxin [cytosol] + 0.00017361 prot_P05108 [extracellular] => 17alpha-hydroxypregnenolone [cytosol] + 3 H2O [cytosol] + isocaproic-aldehyde [cytosol] + 4 oxidized adrenal ferredoxin [cytosol]. (No1), encoded by CYP11A1.
- 17alpha-hydroxypregnenolone [cytosol] + H+ [cytosol] + NADPH [cytosol] + O2 [cytosol] + 6.9444e-05 prot_P08686 [extracellular] => 17alpha,21-dihydroxypregnenolone [cytosol] + H2O [cytosol] + NADP+ [cytosol]. (No1), encoded by CYP21A2.
- 17alpha,21-dihydroxypregnenolone + NAD+ => pmet_HMR_1949 in the cytosol. (arm), encoded by HSD3B1 or HSD3B2.
- 0.0023148 prot_P14060 [extracellular] + pmet_HMR_1949 [cytosol] => 11-deoxycortisol [cytosol] + H+ [cytosol] + NADH [cytosol]. (No1), encoded by HSD3B1.
- 0.0023148 prot_P26439 [extracellular] + pmet_HMR_1949 [cytosol] => 11-deoxycortisol [cytosol] + H+ [cytosol] + NADH [cytosol]. (No2), encoded by HSD3B2.
- 17alpha,21-dihydroxypregnenolone + 2 H+ + O2 + 2 reduced ferredoxin => pmet_HMR_1950 in the cytosol. (arm), encoded by CYP11B1 or CYP11B2.
- 0.00018769 prot_P15538 [extracellular] + pmet_HMR_1950 [cytosol] => 11beta,17alpha,21-trihydroxypregnenolone [cytosol] + H2O [cytosol] + 2 oxidized ferredoxin [cytosol]. (No1), encoded by CYP11B1.
- 11beta,17alpha,21-trihydroxypregnenolone + NAD+ => pmet_HMR_1951 in the cytosol. (arm), encoded by HSD3B1 or HSD3B2.
- 0.0023148 prot_P14060 [extracellular] + pmet_HMR_1951 [cytosol] => cortisol [cytosol] + H+ [cytosol] + NADH [cytosol]. (No1), encoded by HSD3B1.
- cortisol [cytosol] + H2O [cytosol] + NADP+ [cytosol] + 6.9444e-05 prot_P08686 [extracellular] => 21-deoxycortisol [cytosol] + H+ [cytosol] + NADPH [cytosol] + O2 [cytosol]. (No1), encoded by CYP21A2.
- 21-deoxycortisol [cytosol] + H2O [cytosol] + NADP+ [cytosol] + 2.1701e-06 prot_P05093 [extracellular] => 11beta-hydroxyprogesterone [cytosol] + H+ [cytosol] + NADPH [cytosol] + O2 [cytosol]. (No1), encoded by CYP17A1.
- 11beta-hydroxyprogesterone [cytosol] + H+ [cytosol] + NADPH [cytosol] + O2 [cytosol] + 6.9444e-05 prot_P08686 [extracellular] => corticosterone [cytosol] + H2O [cytosol] + NADP+ [cytosol]. (No1), encoded by CYP21A2.
- 0.0023148 prot_P26439 [extracellular] + pmet_HMR_1951 [cytosol] => cortisol [cytosol] + H+ [cytosol] + NADH [cytosol]. (No2), encoded by HSD3B2.
- 0.00018769 prot_P19099 [extracellular] + pmet_HMR_1950 [cytosol] => 11beta,17alpha,21-trihydroxypregnenolone [cytosol] + H2O [cytosol] + 2 oxidized ferredoxin [cytosol]. (No2), encoded by CYP11B2.
- 17alpha-hydroxypregnenolone + NAD+ => pmet_HMR_7973 in the cytosol. (arm), encoded by HSD3B1 or HSD3B2.
- 0.0023148 prot_P14060 [extracellular] + pmet_HMR_7973 [cytosol] => 17alpha-hydroxyprogesterone [cytosol] + H+ [cytosol] + NADH [cytosol]. (No1), encoded by HSD3B1.
- 17alpha-hydroxyprogesterone + H+ + NADPH + O2 => pmet_HMR_1989 in the cytosol. (arm), encoded by CYP11B1 or CYP11B2.
- 0.00018769 prot_P15538 [extracellular] + pmet_HMR_1989 [cytosol] => 21-deoxycortisol [cytosol] + H2O [cytosol] + NADP+ [cytosol]. (No1), encoded by CYP11B1.
- 0.00018769 prot_P19099 [extracellular] + pmet_HMR_1989 [cytosol] => 21-deoxycortisol [cytosol] + H2O [cytosol] + NADP+ [cytosol]. (No2), encoded by CYP11B2.
- 0.0023148 prot_P26439 [extracellular] + pmet_HMR_7973 [cytosol] => 17alpha-hydroxyprogesterone [cytosol] + H+ [cytosol] + NADH [cytosol]. (No2), encoded by HSD3B2.
- H+ + isocaproic-aldehyde + NADPH => pmet_HMR_1931 in the cytosol. (arm), encoded by AKR1B1 or AKR1B10.
- 1.9425e-06 prot_P15121 [extracellular] + pmet_HMR_1931 [cytosol] => 4-methylpentan-1-ol [cytosol] + NADP+ [cytosol]. (No1), encoded by AKR1B1.
- 1.5518e-06 prot_O60218 [extracellular] + pmet_HMR_1931 [cytosol] => 4-methylpentan-1-ol [cytosol] + NADP+ [cytosol]. (No2), encoded by AKR1B10.
- 20-hydroxycholesterol [cytosol] + 2 H+ [cytosol] + O2 [cytosol] + 2 reduced adrenal ferredoxin [cytosol] + 0.00017361 prot_P05108 [extracellular] => 20alpha,22beta dihydroxycholesterol [cytosol] + H2O [cytosol] + 2 oxidized adrenal ferredoxin [cytosol]. (No1), encoded by CYP11A1.
- H+ [cytosol] + NADPH [cytosol] + O2 [cytosol] + pregnenolone [cytosol] + 6.9444e-05 prot_P08686 [extracellular] => 21-hydroxypregnenolone [cytosol] + H2O [cytosol] + NADP+ [cytosol]. (No1), encoded by CYP21A2.
- 21-hydroxypregnenolone + NAD+ => pmet_HMR_1941 in the cytosol. (arm), encoded by HSD3B1 or HSD3B2.
- pmet_HMR_1941 [cytosol] + 0.0023148 prot_P14060 [extracellular] => 11-deoxycorticosterone [cytosol] + H+ [cytosol] + NADH [cytosol]. (No1), encoded by HSD3B1.
- 11-deoxycorticosterone + 2 H+ + O2 + 2 reduced ferredoxin => pmet_HMR_1942 in the cytosol. (arm), encoded by CYP11B1 or CYP11B2.
- pmet_HMR_1942 [cytosol] + 0.0003268 prot_P15538 [extracellular] => corticosterone [cytosol] + H2O [cytosol] + 2 oxidized ferredoxin [cytosol]. (No1), encoded by CYP11B1.
- pmet_HMR_1942 [cytosol] + 0.0003268 prot_P19099 [extracellular] => corticosterone [cytosol] + H2O [cytosol] + 2 oxidized ferredoxin [cytosol]. (No2), encoded by CYP11B2.
- pmet_HMR_1941 [cytosol] + 0.0023148 prot_P26439 [extracellular] => 11-deoxycorticosterone [cytosol] + H+ [cytosol] + NADH [cytosol]. (No2), encoded by HSD3B2.
- H+ [cytosol] + NADPH [cytosol] + O2 [cytosol] + pregnenolone [cytosol] + 0.0084175 prot_O75881 [extracellular] => 7alpha-hydroxypregnenolone [cytosol] + H2O [cytosol] + NADP+ [cytosol]. (No1), encoded by CYP7B1.
- 11-deoxycorticosterone + H+ + NADPH + O2 => pmet_HMR_2009 in the mitochondria. (arm), encoded by CYP11B1 or CYP11B2.
- 0.0003268 prot_P15538 [extracellular] + pmet_HMR_2009 [mitochondria] => corticosterone [mitochondria] + H2O [mitochondria] + NADP+ [mitochondria]. (No1), encoded by CYP11B1.
- corticosterone [mitochondria] + H+ [mitochondria] + NADPH [mitochondria] + O2 [mitochondria] + 0.0073486 prot_P19099 [extracellular] => 18-hydroxycorticosterone [mitochondria] + H2O [mitochondria] + NADP+ [mitochondria]. (No1), encoded by CYP11B2.
- 18-hydroxycorticosterone [mitochondria] + H+ [mitochondria] + NADPH [mitochondria] + O2 [mitochondria] + 0.00018769 prot_P19099 [extracellular] => aldosterone [mitochondria] + 2 H2O [mitochondria] + NADP+ [mitochondria]. (No1), encoded by CYP11B2.
- 0.0003268 prot_P19099 [extracellular] + pmet_HMR_2009 [mitochondria] => corticosterone [mitochondria] + H2O [mitochondria] + NADP+ [mitochondria]. (No2), encoded by CYP11B2.
- iodine [cytosol] + tyrosine [cytosol] + 8.0283e-06 prot_P07202 [extracellular] => 3-iodo-L-tyrosine [cytosol] + H+ [cytosol] + hydroiodic acid [cytosol]. (No1), encoded by TPO.
- 3-iodo-L-tyrosine [cytosol] + iodine [cytosol] + 8.0283e-06 prot_P07202 [extracellular] => 3,5-diiodo-L-tyrosine [cytosol] + H+ [cytosol] + hydroiodic acid [cytosol]. (No1), encoded by TPO.
- 2 3,5-diiodo-L-tyrosine [cytosol] + H2O2 [cytosol] + 8.0283e-06 prot_P07202 [extracellular] => dehydroalanine [cytosol] + 2 H2O [cytosol] + thyroxine [cytosol]. (No1), encoded by TPO.
- 3,5-diiodo-L-tyrosine [cytosol] + 3-iodo-L-tyrosine [cytosol] + H2O2 [cytosol] + 8.0283e-06 prot_P07202 [extracellular] => dehydroalanine [cytosol] + 2 H2O [cytosol] + triiodothyronine [cytosol]. (No1), encoded by TPO.
- NAD+ + pregnenolone => pmet_HMR_7930 in the cytosol. (arm), encoded by HSD3B1 or HSD3B2.
- 0.0023148 prot_P14060 [extracellular] + pmet_HMR_7930 [cytosol] => H+ [cytosol] + NADH [cytosol] + progesterone [cytosol]. (No1), encoded by HSD3B1.
- H+ + NADPH + O2 + progesterone => pmet_HMR_1993 in the cytosol. (arm), encoded by CYP11B1 or CYP11B2.
- 0.00018769 prot_P15538 [extracellular] + pmet_HMR_1993 [cytosol] => 11beta-hydroxyprogesterone [cytosol] + H2O [cytosol] + NADP+ [cytosol]. (No1), encoded by CYP11B1.
- 0.00018769 prot_P19099 [extracellular] + pmet_HMR_1993 [cytosol] => 11beta-hydroxyprogesterone [cytosol] + H2O [cytosol] + NADP+ [cytosol]. (No2), encoded by CYP11B2.
- H+ [cytosol] + NADPH [cytosol] + O2 [cytosol] + progesterone [cytosol] + 9.9206e-05 prot_P08686 [extracellular] => 11-deoxycorticosterone [cytosol] + H2O [cytosol] + NADP+ [cytosol]. (No1), encoded by CYP21A2.
- H+ [cytosol] + NADPH [cytosol] + progesterone [cytosol] + 0.00016835 prot_Q04828 [extracellular] => 20alpha-hydroxy-4-pregnen-3-one [cytosol] + NADP+ [cytosol]. (No1), encoded by AKR1C1.
- 20alpha-hydroxy-4-pregnen-3-one [cytosol] + NAD+ [cytosol] + 0.00047483 prot_Q04828 [extracellular] => H+ [cytosol] + NADH [cytosol] + progesterone [cytosol]. (No1), encoded by AKR1C1.
- H+ + NADPH + progesterone => pmet_HMR_2002_REV in the cytosol. (reversible) (arm), encoded by SRD5A3 or SRD5A1 or SRD5A2.
- 5.6632e-07 prot_Q9H8P0 [extracellular] + pmet_HMR_2002_REV [cytosol] => 5alpha-pregnane-3,20-dione [cytosol] + NADP+ [cytosol]. (reversible) (No1), encoded by SRD5A3.
- 5alpha-pregnane-3,20-dione + NADP+ => pmet_HMR_2002 in the cytosol. (arm), encoded by SRD5A3 or SRD5A1 or SRD5A2.
- pmet_HMR_2002 [cytosol] + 5.6632e-07 prot_Q9H8P0 [extracellular] => H+ [cytosol] + NADPH [cytosol] + progesterone [cytosol]. (No1), encoded by SRD5A3.
- pmet_HMR_2002 [cytosol] + 5.6632e-07 prot_P18405 [extracellular] => H+ [cytosol] + NADPH [cytosol] + progesterone [cytosol]. (No2), encoded by SRD5A1.
- pmet_HMR_2002 [cytosol] + 5.6632e-07 prot_P31213 [extracellular] => H+ [cytosol] + NADPH [cytosol] + progesterone [cytosol]. (No3), encoded by SRD5A2.
- 5alpha-pregnane-3,20-dione [cytosol] + H+ [cytosol] + NADH [cytosol] + 0.00066138 prot_P17516 [extracellular] => allopregnanolone [cytosol] + NAD+ [cytosol]. (No1), encoded by AKR1C4.
- allopregnanolone [cytosol] + H+ [cytosol] + NADH [cytosol] + O2 [cytosol] + 6.9444e-05 prot_P08686 [extracellular] => 21-hydroxyallopregnanolone [cytosol] + H2O [cytosol] + NAD+ [cytosol]. (No1), encoded by CYP21A2.
- allopregnanolone [cytosol] + NAD+ [cytosol] + 1.5288e-07 prot_P17516 [extracellular] => 5alpha-pregnane-3,20-dione [cytosol] + H+ [cytosol] + NADH [cytosol]. (reversible) (No1), encoded by AKR1C4.
- 5alpha-pregnane-3,20-dione + H+ + NADPH => pmet_HMR_2003_REV in the cytosol. (reversible) (arm), encoded by AKR1C2 or AKR1C1 or AKR1C3 or AKR1C4.
- 0.0036075 prot_P52895 [extracellular] + pmet_HMR_2003_REV [cytosol] => 3alpha-hydroxy-5alpha-pregnan-20-one [cytosol] + NADP+ [cytosol]. (reversible) (No1), encoded by AKR1C2.
- 3alpha-hydroxy-5alpha-pregnan-20-one + NADP+ => pmet_HMR_2003 in the cytosol. (arm), encoded by AKR1C2 or AKR1C1 or AKR1C3 or AKR1C4.
- pmet_HMR_2003 [cytosol] + 1.1067e-06 prot_P52895 [extracellular] => 5alpha-pregnane-3,20-dione [cytosol] + H+ [cytosol] + NADPH [cytosol]. (No1), encoded by AKR1C2.
- 0.00018275 prot_Q04828 [extracellular] + pmet_HMR_2003 [cytosol] => 5alpha-pregnane-3,20-dione [cytosol] + H+ [cytosol] + NADPH [cytosol]. (No2), encoded by AKR1C1.
- pmet_HMR_2003 [cytosol] + 1.1067e-06 prot_P42330 [extracellular] => 5alpha-pregnane-3,20-dione [cytosol] + H+ [cytosol] + NADPH [cytosol]. (No3), encoded by AKR1C3.
- 1.1067e-06 prot_P17516 [extracellular] + pmet_HMR_2003 [cytosol] => 5alpha-pregnane-3,20-dione [cytosol] + H+ [cytosol] + NADPH [cytosol]. (No4), encoded by AKR1C4.
- 0.00019425 prot_Q04828 [extracellular] + pmet_HMR_2003_REV [cytosol] => 3alpha-hydroxy-5alpha-pregnan-20-one [cytosol] + NADP+ [cytosol]. (reversible) (No2), encoded by AKR1C1.
- 0.0036075 prot_P42330 [extracellular] + pmet_HMR_2003_REV [cytosol] => 3alpha-hydroxy-5alpha-pregnan-20-one [cytosol] + NADP+ [cytosol]. (reversible) (No3), encoded by AKR1C3.
- 0.0036075 prot_P17516 [extracellular] + pmet_HMR_2003_REV [cytosol] => 3alpha-hydroxy-5alpha-pregnan-20-one [cytosol] + NADP+ [cytosol]. (reversible) (No4), encoded by AKR1C4.
- 5.6632e-07 prot_P18405 [extracellular] + pmet_HMR_2002_REV [cytosol] => 5alpha-pregnane-3,20-dione [cytosol] + NADP+ [cytosol]. (reversible) (No2), encoded by SRD5A1.
- 5.6632e-07 prot_P31213 [extracellular] + pmet_HMR_2002_REV [cytosol] => 5alpha-pregnane-3,20-dione [cytosol] + NADP+ [cytosol]. (reversible) (No3), encoded by SRD5A2.
- 0.0023148 prot_P26439 [extracellular] + pmet_HMR_7930 [cytosol] => H+ [cytosol] + NADH [cytosol] + progesterone [cytosol]. (No2), encoded by HSD3B2.
- 11-deoxycorticosterone [mitochondria] + H+ [mitochondria] + NADPH [mitochondria] + 2 O2 [mitochondria] + 0.0003268 prot_P19099 [extracellular] => aldosterone [mitochondria] + 2 H2O [mitochondria] + NADP+ [mitochondria]. (No1), encoded by CYP11B2.
- estrone 3-sulfate [endoplasmic reticulum] + H2O [endoplasmic reticulum] + 4.2867e-05 prot_P08842 [extracellular] => estrone [endoplasmic reticulum] + H+ [endoplasmic reticulum] + sulfate [endoplasmic reticulum]. (No1), encoded by STS.
- estrone + UDP-glucuronate => pmet_HMR_7962 in the endoplasmic reticulum. (arm), encoded by UGT1A1 or ENSG00000242366 or UGT1A10.
- 1.9399e-07 prot_P22309 [extracellular] + pmet_HMR_7962 [endoplasmic reticulum] => estrone-glucuronide [endoplasmic reticulum] + UDP [endoplasmic reticulum]. (No1), encoded by UGT1A1.
- 1.9399e-07 prot_Q9HAW9 [extracellular] + pmet_HMR_7962 [endoplasmic reticulum] => estrone-glucuronide [endoplasmic reticulum] + UDP [endoplasmic reticulum]. (No2), encoded by ENSG00000242366.
- 1.9399e-07 prot_Q9HAW8 [extracellular] + pmet_HMR_7962 [endoplasmic reticulum] => estrone-glucuronide [endoplasmic reticulum] + UDP [endoplasmic reticulum]. (No3), encoded by UGT1A10.
- estrone + H+ + NADH => pmet_HMR_7968 in the endoplasmic reticulum. (arm), encoded by HSD17B6 or HSD17B2 or HSD17B1 or HSD17B7 or HSD17B12 or HSD17B11 or HSD17B8.
- 4.7893e-05 prot_O14756 [extracellular] + pmet_HMR_7968 [endoplasmic reticulum] => estradiol-17beta [endoplasmic reticulum] + NAD+ [endoplasmic reticulum]. (No1), encoded by HSD17B6.
- estradiol-17beta + H+ + NADPH + O2 => estriol + H2O + NADP+ in the endoplasmic reticulum. ESTRr, no gene assigned.
- estradiol-17beta + UDP-glucuronate => pmet_HMR_7648 in the endoplasmic reticulum. (arm), encoded by UGT2B10 or UGT2A3 or UGT2B28 or UGT3A1 or UGT2B4 or UGT1A6 or UGT3A2 or UGT2B7 or UGT2A1 or UGT2B15 or UGT2B17 or UGT2B11 or UGT1A5 or UGT1A9 or UGT1A1 or ENSG00000242366 or UGT1A10 or UGT1A3 or UGT1A7 or UGT1A4.
- 1.9399e-07 prot_P36537 [extracellular] + pmet_HMR_7648 [endoplasmic reticulum] => estradiol-17beta 3-glucuronide [endoplasmic reticulum] + UDP [endoplasmic reticulum]. (No1), encoded by UGT2B10.
- 1.9399e-07 prot_Q6UWM9 [extracellular] + pmet_HMR_7648 [endoplasmic reticulum] => estradiol-17beta 3-glucuronide [endoplasmic reticulum] + UDP [endoplasmic reticulum]. (No2), encoded by UGT2A3.
- 1.9399e-07 prot_Q9BY64 [extracellular] + pmet_HMR_7648 [endoplasmic reticulum] => estradiol-17beta 3-glucuronide [endoplasmic reticulum] + UDP [endoplasmic reticulum]. (No3), encoded by UGT2B28.
- 1.9399e-07 prot_Q6NUS8 [extracellular] + pmet_HMR_7648 [endoplasmic reticulum] => estradiol-17beta 3-glucuronide [endoplasmic reticulum] + UDP [endoplasmic reticulum]. (No4), encoded by UGT3A1.
- 1.9399e-07 prot_P06133 [extracellular] + pmet_HMR_7648 [endoplasmic reticulum] => estradiol-17beta 3-glucuronide [endoplasmic reticulum] + UDP [endoplasmic reticulum]. (No5), encoded by UGT2B4.
- 1.9399e-07 prot_P19224 [extracellular] + pmet_HMR_7648 [endoplasmic reticulum] => estradiol-17beta 3-glucuronide [endoplasmic reticulum] + UDP [endoplasmic reticulum]. (No6), encoded by UGT1A6.
- 1.9399e-07 prot_Q3SY77 [extracellular] + pmet_HMR_7648 [endoplasmic reticulum] => estradiol-17beta 3-glucuronide [endoplasmic reticulum] + UDP [endoplasmic reticulum]. (No7), encoded by UGT3A2.
- 1.9399e-07 prot_P16662 [extracellular] + pmet_HMR_7648 [endoplasmic reticulum] => estradiol-17beta 3-glucuronide [endoplasmic reticulum] + UDP [endoplasmic reticulum]. (No8), encoded by UGT2B7.
- 1.9399e-07 prot_Q9Y4X1 [extracellular] + pmet_HMR_7648 [endoplasmic reticulum] => estradiol-17beta 3-glucuronide [endoplasmic reticulum] + UDP [endoplasmic reticulum]. (No9), encoded by UGT2A1.
- 1.9399e-07 prot_P54855 [extracellular] + pmet_HMR_7648 [endoplasmic reticulum] => estradiol-17beta 3-glucuronide [endoplasmic reticulum] + UDP [endoplasmic reticulum]. (No10), encoded by UGT2B15.
- 1.9399e-07 prot_O75795 [extracellular] + pmet_HMR_7648 [endoplasmic reticulum] => estradiol-17beta 3-glucuronide [endoplasmic reticulum] + UDP [endoplasmic reticulum]. (No11), encoded by UGT2B17.
- 1.9399e-07 prot_O75310 [extracellular] + pmet_HMR_7648 [endoplasmic reticulum] => estradiol-17beta 3-glucuronide [endoplasmic reticulum] + UDP [endoplasmic reticulum]. (No12), encoded by UGT2B11.
- 1.9399e-07 prot_P35504 [extracellular] + pmet_HMR_7648 [endoplasmic reticulum] => estradiol-17beta 3-glucuronide [endoplasmic reticulum] + UDP [endoplasmic reticulum]. (No13), encoded by UGT1A5.
- 1.9399e-07 prot_O60656 [extracellular] + pmet_HMR_7648 [endoplasmic reticulum] => estradiol-17beta 3-glucuronide [endoplasmic reticulum] + UDP [endoplasmic reticulum]. (No14), encoded by UGT1A9.
- 1.9399e-07 prot_P22309 [extracellular] + pmet_HMR_7648 [endoplasmic reticulum] => estradiol-17beta 3-glucuronide [endoplasmic reticulum] + UDP [endoplasmic reticulum]. (No15), encoded by UGT1A1.
- 1.9399e-07 prot_Q9HAW9 [extracellular] + pmet_HMR_7648 [endoplasmic reticulum] => estradiol-17beta 3-glucuronide [endoplasmic reticulum] + UDP [endoplasmic reticulum]. (No16), encoded by ENSG00000242366.
- 1.9399e-07 prot_Q9HAW8 [extracellular] + pmet_HMR_7648 [endoplasmic reticulum] => estradiol-17beta 3-glucuronide [endoplasmic reticulum] + UDP [endoplasmic reticulum]. (No17), encoded by UGT1A10.
- 1.9399e-07 prot_P35503 [extracellular] + pmet_HMR_7648 [endoplasmic reticulum] => estradiol-17beta 3-glucuronide [endoplasmic reticulum] + UDP [endoplasmic reticulum]. (No18), encoded by UGT1A3.
- 1.9399e-07 prot_Q9HAW7 [extracellular] + pmet_HMR_7648 [endoplasmic reticulum] => estradiol-17beta 3-glucuronide [endoplasmic reticulum] + UDP [endoplasmic reticulum]. (No19), encoded by UGT1A7.
- 1.9399e-07 prot_P22310 [extracellular] + pmet_HMR_7648 [endoplasmic reticulum] => estradiol-17beta 3-glucuronide [endoplasmic reticulum] + UDP [endoplasmic reticulum]. (No20), encoded by UGT1A4.
- 4.7893e-05 prot_P37059 [extracellular] + pmet_HMR_7968 [endoplasmic reticulum] => estradiol-17beta [endoplasmic reticulum] + NAD+ [endoplasmic reticulum]. (No2), encoded by HSD17B2.
- pmet_HMR_7968 [endoplasmic reticulum] + 4.7893e-05 prot_P14061 [extracellular] => estradiol-17beta [endoplasmic reticulum] + NAD+ [endoplasmic reticulum]. (No3), encoded by HSD17B1.
- pmet_HMR_7968 [endoplasmic reticulum] + 4.7893e-05 prot_P56937 [extracellular] => estradiol-17beta [endoplasmic reticulum] + NAD+ [endoplasmic reticulum]. (No4), encoded by HSD17B7.
- 5.4466e-07 prot_Q53GQ0 [extracellular] + pmet_HMR_7968 [endoplasmic reticulum] => estradiol-17beta [endoplasmic reticulum] + NAD+ [endoplasmic reticulum]. (No5), encoded by HSD17B12.
- 4.7893e-05 prot_Q8NBQ5 [extracellular] + pmet_HMR_7968 [endoplasmic reticulum] => estradiol-17beta [endoplasmic reticulum] + NAD+ [endoplasmic reticulum]. (No6), encoded by HSD17B11.
- 5.4466e-07 prot_Q92506 [extracellular] + pmet_HMR_7968 [endoplasmic reticulum] => estradiol-17beta [endoplasmic reticulum] + NAD+ [endoplasmic reticulum]. (No7), encoded by HSD17B8.
- estrone [endoplasmic reticulum] + H+ [cytosol] + NADPH [endoplasmic reticulum] => pmet_HMR_2041 [endoplasmic reticulum]. (arm), encoded by HSD17B6 or HSD17B2 or HSD17B1 or HSD17B7 or HSD17B12 or HSD17B11 or HSD17B8.
- 4.7893e-05 prot_O14756 [extracellular] + pmet_HMR_2041 [endoplasmic reticulum] => estradiol-17beta [endoplasmic reticulum] + NADP+ [endoplasmic reticulum]. (No1), encoded by HSD17B6.
- 4.7893e-05 prot_P37059 [extracellular] + pmet_HMR_2041 [endoplasmic reticulum] => estradiol-17beta [endoplasmic reticulum] + NADP+ [endoplasmic reticulum]. (No2), encoded by HSD17B2.
- 4.7893e-05 prot_P14061 [extracellular] + pmet_HMR_2041 [endoplasmic reticulum] => estradiol-17beta [endoplasmic reticulum] + NADP+ [endoplasmic reticulum]. (No3), encoded by HSD17B1.
- 4.7893e-05 prot_P56937 [extracellular] + pmet_HMR_2041 [endoplasmic reticulum] => estradiol-17beta [endoplasmic reticulum] + NADP+ [endoplasmic reticulum]. (No4), encoded by HSD17B7.
- 1.5518e-06 prot_Q53GQ0 [extracellular] + pmet_HMR_2041 [endoplasmic reticulum] => estradiol-17beta [endoplasmic reticulum] + NADP+ [endoplasmic reticulum]. (No5), encoded by HSD17B12.
- 4.7893e-05 prot_Q8NBQ5 [extracellular] + pmet_HMR_2041 [endoplasmic reticulum] => estradiol-17beta [endoplasmic reticulum] + NADP+ [endoplasmic reticulum]. (No6), encoded by HSD17B11.
- 1.5518e-06 prot_Q92506 [extracellular] + pmet_HMR_2041 [endoplasmic reticulum] => estradiol-17beta [endoplasmic reticulum] + NADP+ [endoplasmic reticulum]. (No7), encoded by HSD17B8.
- estrone [endoplasmic reticulum] + H+ [endoplasmic reticulum] + NADPH [endoplasmic reticulum] + 4.7893e-05 prot_P56937 [extracellular] => estradiol-17beta [endoplasmic reticulum] + NADP+ [endoplasmic reticulum]. Testicular 17-Beta-Hydroxysteroid Dehydrogenase (No1), encoded by HSD17B7.
- 17alpha-hydroxypregnenolone [endoplasmic reticulum] + H+ [endoplasmic reticulum] + sulfate [endoplasmic reticulum] + 4.2867e-05 prot_P08842 [extracellular] => H2O [endoplasmic reticulum] + 17alpha-hydroxypregnenolone sulfate [endoplasmic reticulum]. Steryl-Sulfatase (reversible) (No1), encoded by STS.
- H2O [endoplasmic reticulum] + 17alpha-hydroxypregnenolone sulfate [endoplasmic reticulum] + 4.2867e-05 prot_P08842 [extracellular] => 17alpha-hydroxypregnenolone [endoplasmic reticulum] + H+ [endoplasmic reticulum] + sulfate [endoplasmic reticulum]. Steryl-Sulfatase (No1), encoded by STS.
- 17alpha-hydroxypregnenolone [endoplasmic reticulum] + H+ [endoplasmic reticulum] + NADPH [endoplasmic reticulum] + 0.5 O2 [endoplasmic reticulum] + 2.1701e-06 prot_P05093 [extracellular] => acetaldehyde [endoplasmic reticulum] + dehydroepiandrosterone [endoplasmic reticulum] + H2O [endoplasmic reticulum] + NADP+ [endoplasmic reticulum]. (No1), encoded by CYP17A1.
- dehydroepiandrosterone + NAD+ => pmet_HMR_7954 in the endoplasmic reticulum. (arm), encoded by HSD3B1 or HSD3B2.
- 5.6805e-08 prot_P14060 [extracellular] + pmet_HMR_7954 [endoplasmic reticulum] => 4-androstene-3,17-dione [endoplasmic reticulum] + H+ [endoplasmic reticulum] + NADH [endoplasmic reticulum]. (No1), encoded by HSD3B1.
- 4-androstene-3,17-dione + NADPH + 2 O2 => pmet_HMR_7940 in the endoplasmic reticulum. (arm), encoded by CYP3A43 or CYP2D6 or CYP3A5 or CYP2C18 or CYP2E1 or CYP2J2 or CYP19A1 or CYP1B1 or CYP2C9 or CYP2C8 or CYP1A1 or CYP1A2 or CYP4B1 or CYP2U1 or CYP3A4 or CYP3A7 or CYP2S1 or CYP4F11 or CYP4Z1 or CYP4F12 or CYP4X1 or CYP4F8 or CYP2B6 or CYP2F1 or CYP2A13 or CYP2A7 or CYP2A6 or CYP3A7-CYP3A51P.
- 2.1786e-05 prot_Q9HB55 [extracellular] + pmet_HMR_7940 [endoplasmic reticulum] => estrone [endoplasmic reticulum] + formate [endoplasmic reticulum] + 2 H2O [endoplasmic reticulum] + NADP+ [endoplasmic reticulum]. (No1), encoded by CYP3A43.
- 2.1786e-05 prot_P10635 [extracellular] + pmet_HMR_7940 [endoplasmic reticulum] => estrone [endoplasmic reticulum] + formate [endoplasmic reticulum] + 2 H2O [endoplasmic reticulum] + NADP+ [endoplasmic reticulum]. (No2), encoded by CYP2D6.
- 2.1786e-05 prot_P20815 [extracellular] + pmet_HMR_7940 [endoplasmic reticulum] => estrone [endoplasmic reticulum] + formate [endoplasmic reticulum] + 2 H2O [endoplasmic reticulum] + NADP+ [endoplasmic reticulum]. (No3), encoded by CYP3A5.
- 2.1786e-05 prot_P33260 [extracellular] + pmet_HMR_7940 [endoplasmic reticulum] => estrone [endoplasmic reticulum] + formate [endoplasmic reticulum] + 2 H2O [endoplasmic reticulum] + NADP+ [endoplasmic reticulum]. (No4), encoded by CYP2C18.
- 1.177e-05 prot_P05181 [extracellular] + pmet_HMR_7940 [endoplasmic reticulum] => estrone [endoplasmic reticulum] + formate [endoplasmic reticulum] + 2 H2O [endoplasmic reticulum] + NADP+ [endoplasmic reticulum]. (No5), encoded by CYP2E1.
- 2.1786e-05 prot_P51589 [extracellular] + pmet_HMR_7940 [endoplasmic reticulum] => estrone [endoplasmic reticulum] + formate [endoplasmic reticulum] + 2 H2O [endoplasmic reticulum] + NADP+ [endoplasmic reticulum]. (No6), encoded by CYP2J2.
- 5.3163e-06 prot_P11511 [extracellular] + pmet_HMR_7940 [endoplasmic reticulum] => estrone [endoplasmic reticulum] + formate [endoplasmic reticulum] + 2 H2O [endoplasmic reticulum] + NADP+ [endoplasmic reticulum]. (No7), encoded by CYP19A1.
- 2.1786e-05 prot_Q16678 [extracellular] + pmet_HMR_7940 [endoplasmic reticulum] => estrone [endoplasmic reticulum] + formate [endoplasmic reticulum] + 2 H2O [endoplasmic reticulum] + NADP+ [endoplasmic reticulum]. (No8), encoded by CYP1B1.
- 1.177e-05 prot_P11712 [extracellular] + pmet_HMR_7940 [endoplasmic reticulum] => estrone [endoplasmic reticulum] + formate [endoplasmic reticulum] + 2 H2O [endoplasmic reticulum] + NADP+ [endoplasmic reticulum]. (No9), encoded by CYP2C9.
- 2.1786e-05 prot_P10632 [extracellular] + pmet_HMR_7940 [endoplasmic reticulum] => estrone [endoplasmic reticulum] + formate [endoplasmic reticulum] + 2 H2O [endoplasmic reticulum] + NADP+ [endoplasmic reticulum]. (No10), encoded by CYP2C8.
- 2.1786e-05 prot_P04798 [extracellular] + pmet_HMR_7940 [endoplasmic reticulum] => estrone [endoplasmic reticulum] + formate [endoplasmic reticulum] + 2 H2O [endoplasmic reticulum] + NADP+ [endoplasmic reticulum]. (No11), encoded by CYP1A1.
- 2.1786e-05 prot_P05177 [extracellular] + pmet_HMR_7940 [endoplasmic reticulum] => estrone [endoplasmic reticulum] + formate [endoplasmic reticulum] + 2 H2O [endoplasmic reticulum] + NADP+ [endoplasmic reticulum]. (No12), encoded by CYP1A2.
- 2.1786e-05 prot_P13584 [extracellular] + pmet_HMR_7940 [endoplasmic reticulum] => estrone [endoplasmic reticulum] + formate [endoplasmic reticulum] + 2 H2O [endoplasmic reticulum] + NADP+ [endoplasmic reticulum]. (No13), encoded by CYP4B1.
- 2.1786e-05 prot_Q7Z449 [extracellular] + pmet_HMR_7940 [endoplasmic reticulum] => estrone [endoplasmic reticulum] + formate [endoplasmic reticulum] + 2 H2O [endoplasmic reticulum] + NADP+ [endoplasmic reticulum]. (No14), encoded by CYP2U1.
- 2.1786e-05 prot_P08684 [extracellular] + pmet_HMR_7940 [endoplasmic reticulum] => estrone [endoplasmic reticulum] + formate [endoplasmic reticulum] + 2 H2O [endoplasmic reticulum] + NADP+ [endoplasmic reticulum]. (No15), encoded by CYP3A4.
- 2.1786e-05 prot_P24462 [extracellular] + pmet_HMR_7940 [endoplasmic reticulum] => estrone [endoplasmic reticulum] + formate [endoplasmic reticulum] + 2 H2O [endoplasmic reticulum] + NADP+ [endoplasmic reticulum]. (No16), encoded by CYP3A7.
- 2.1786e-05 prot_Q96SQ9 [extracellular] + pmet_HMR_7940 [endoplasmic reticulum] => estrone [endoplasmic reticulum] + formate [endoplasmic reticulum] + 2 H2O [endoplasmic reticulum] + NADP+ [endoplasmic reticulum]. (No17), encoded by CYP2S1.
- 0.0006065 prot_Q9HBI6 [extracellular] + pmet_HMR_7940 [endoplasmic reticulum] => estrone [endoplasmic reticulum] + formate [endoplasmic reticulum] + 2 H2O [endoplasmic reticulum] + NADP+ [endoplasmic reticulum]. (No18), encoded by CYP4F11.
- 2.1786e-05 prot_Q86W10 [extracellular] + pmet_HMR_7940 [endoplasmic reticulum] => estrone [endoplasmic reticulum] + formate [endoplasmic reticulum] + 2 H2O [endoplasmic reticulum] + NADP+ [endoplasmic reticulum]. (No19), encoded by CYP4Z1.
- 2.1786e-05 prot_Q9HCS2 [extracellular] + pmet_HMR_7940 [endoplasmic reticulum] => estrone [endoplasmic reticulum] + formate [endoplasmic reticulum] + 2 H2O [endoplasmic reticulum] + NADP+ [endoplasmic reticulum]. (No20), encoded by CYP4F12.
- 2.1786e-05 prot_Q8N118 [extracellular] + pmet_HMR_7940 [endoplasmic reticulum] => estrone [endoplasmic reticulum] + formate [endoplasmic reticulum] + 2 H2O [endoplasmic reticulum] + NADP+ [endoplasmic reticulum]. (No21), encoded by CYP4X1.
- 2.1786e-05 prot_P98187 [extracellular] + pmet_HMR_7940 [endoplasmic reticulum] => estrone [endoplasmic reticulum] + formate [endoplasmic reticulum] + 2 H2O [endoplasmic reticulum] + NADP+ [endoplasmic reticulum]. (No22), encoded by CYP4F8.
- 1.177e-05 prot_P20813 [extracellular] + pmet_HMR_7940 [endoplasmic reticulum] => estrone [endoplasmic reticulum] + formate [endoplasmic reticulum] + 2 H2O [endoplasmic reticulum] + NADP+ [endoplasmic reticulum]. (No23), encoded by CYP2B6.
- 2.1786e-05 prot_P24903 [extracellular] + pmet_HMR_7940 [endoplasmic reticulum] => estrone [endoplasmic reticulum] + formate [endoplasmic reticulum] + 2 H2O [endoplasmic reticulum] + NADP+ [endoplasmic reticulum]. (No24), encoded by CYP2F1.
- 2.1786e-05 prot_Q16696 [extracellular] + pmet_HMR_7940 [endoplasmic reticulum] => estrone [endoplasmic reticulum] + formate [endoplasmic reticulum] + 2 H2O [endoplasmic reticulum] + NADP+ [endoplasmic reticulum]. (No25), encoded by CYP2A13.
- 2.1786e-05 prot_P20853 [extracellular] + pmet_HMR_7940 [endoplasmic reticulum] => estrone [endoplasmic reticulum] + formate [endoplasmic reticulum] + 2 H2O [endoplasmic reticulum] + NADP+ [endoplasmic reticulum]. (No26), encoded by CYP2A7.
- 1.177e-05 prot_P11509 [extracellular] + pmet_HMR_7940 [endoplasmic reticulum] => estrone [endoplasmic reticulum] + formate [endoplasmic reticulum] + 2 H2O [endoplasmic reticulum] + NADP+ [endoplasmic reticulum]. (No27), encoded by CYP2A6.
- 4-androstene-3,17-dione + H+ + NADH => pmet_HMR_7955 in the endoplasmic reticulum. (arm), encoded by HSD17B6 or HSD17B2 or HSD17B8.
- pmet_HMR_7955 [endoplasmic reticulum] + 0.0004067 prot_O14756 [extracellular] => NAD+ [endoplasmic reticulum] + testosterone [endoplasmic reticulum]. (No1), encoded by HSD17B6.
- NADPH + 2 O2 + testosterone => pmet_HMR_7941 in the endoplasmic reticulum. (arm), encoded by CYP3A43 or CYP2D6 or CYP3A5 or CYP2C18 or CYP2E1 or CYP2J2 or CYP19A1 or CYP1B1 or CYP2C9 or CYP2C8 or CYP1A1 or CYP1A2 or CYP4B1 or CYP2U1 or CYP3A4 or CYP3A7 or CYP2S1 or CYP4F11 or CYP4Z1 or CYP4F12 or CYP4X1 or CYP4F8 or CYP2B6 or CYP2F1 or CYP2A13 or CYP2A7 or CYP2A6 or CYP3A7-CYP3A51P.

Subsystem: Steroid metabolism